Lactobacillus paracasei subsp. paracasei Lpp225 (Tjmoutinho/Lactobacillus): genome-scale metabolic model of Lacticaseibacillus paracasei subsp. paracasei Lpp225
File 1256225.3.xml in the GitHub repository Tjmoutinho/Lactobacillus.

The model has 1104 reactions, 1148 metabolites and 615 genes. Metabolites by compartment: cytosol 1043, extracellular 105.
The model file names no subsystems; reactions are grouped by the subsystem or pathway that their identifiers have in BiGG, VMH, KEGG or MetaCyc, so a group may be only a fragment of its pathway.

Subsystems (reactions, genes):
- Reactions with no subsystem: 292, 217
- Transport: 112, 121
- Exchange and demand reactions: 106, 0
- Purine metabolism: 52, 39
- Pyrimidine metabolism: 45, 37
- Glycolysis / Gluconeogenesis: 23, 33
- Glycine, serine and threonine metabolism: 20, 22
- Pentose phosphate pathway: 19, 26
- Galactose metabolism: 15, 22
- Histidine metabolism: 15, 15
- Porphyrin and chlorophyll metabolism: 14, 3
- Valine, leucine and isoleucine degradation: 13, 5
- Alanine, aspartate and glutamate metabolism: 12, 14
- Fatty acid biosynthesis: 12, 5
- Starch and sucrose metabolism: 11, 15
- Pantothenate and CoA biosynthesis: 11, 7
- Arginine and proline metabolism: 11, 9
- One carbon pool by folate: 11, 7
- Pyruvate metabolism: 11, 20
- Amino sugar and nucleotide sugar metabolism: 11, 13
- Pentose and glucuronate interconversions: 10, 16
- Cysteine and methionine metabolism: 10, 12
- Glycerophospholipid metabolism: 10, 10
- Nicotinate and nicotinamide metabolism: 10, 9
- Terpenoid backbone biosynthesis: 9, 10
- Lysine biosynthesis: 8, 6
- Propanoate metabolism: 8, 11
- Fructose and mannose metabolism: 8, 12
- Thiamine metabolism: 7, 8
- Phenylalanine, tyrosine and tryptophan biosynthesis: 7, 9
- Glyoxylate and dicarboxylate metabolism: 7, 9
- Naphthalene degradation: 7, 3
- Ubiquinone and other terpenoid-quinone biosynthesis: 7, 6
- Peptidoglycan biosynthesis: 6, 4
- Streptomycin biosynthesis: 6, 6
- Primary bile acid biosynthesis: 6, 3
- Vitamin B6 metabolism: 6, 4
- Fatty acid elongation: 6, 1
- Anthocyanin biosynthesis: 6, 1
- Glutathione metabolism: 5, 6
- Sphingolipid metabolism: 4, 5
- Methane metabolism: 4, 9
- Atrazine degradation: 4, 2
- Retinol metabolism: 4, 3
- Carbon fixation in photosynthetic organisms: 4, 7
- Folate biosynthesis: 4, 2
- Citrate cycle (TCA cycle): 3, 2
- beta-Alanine metabolism: 3, 4
- Glycerolipid metabolism: 3, 7
- Ascorbate and aldarate metabolism: 3, 3
- Taurine and hypotaurine metabolism: 3, 4
- Inositol phosphate metabolism: 3, 3
- Geraniol degradation: 3, 1
- Riboflavin metabolism: 3, 2
- Chloroalkane and chloroalkene degradation: 3, 3
- Drug metabolism - cytochrome P450: 3, 2
- Butanoate metabolism: 3, 3
- Tryptophan metabolism: 3, 2
- D-Glutamine and D-glutamate metabolism: 3, 3
- Limonene and pinene degradation: 2, 1
- glycerol-3-phosphate to cytochrome bo oxidase electron transfer: 2, 1
- Phenylalanine metabolism: 2, 5
- Fatty Acid Degradation: 2, 3
- Steroid biosynthesis: 2, 1
- Arachidonic acid metabolism: 2, 1
- Ether lipid metabolism: 2, 1
- Polycyclic aromatic hydrocarbon degradation: 2, 1
- Lysine degradation: 2, 1
- D-Alanine metabolism: 2, 2
- Carotenoid biosynthesis: 2, 2
- Glycosphingolipid biosynthesis - ganglio series: 2, 2
- Benzoate degradation: 2, 2
- long-chain fatty acid activation: 2, 1
- Drug metabolism - other enzymes: 2, 2
- Tyrosine metabolism: 2, 4
- superpathway of chorismate metabolism: 2, 0
- Biosynthesis of siderophore group nonribosomal peptides: 1, 1
- S-adenosyl-L-methionine cycle I: 1, 1
- superpathway of purines degradation in plants: 1, 1
- superpathway of (Kdo)2-lipid A biosynthesis: 1, 1
- (aminomethyl)phosphonate degradation: 1, 2
- Phosphonate and phosphinate metabolism: 1, 1
- 2-deoxy-D-glucose 6-phosphate degradation: 1, 1
- pyruvate fermentation to opines: 1, 1
- fructan biosynthesis: 1, 2
- glycerol degradation I: 1, 2
- citrate lyase activation: 1, 1
- Clavulanic acid biosynthesis: 1, 1
- Synthesis and degradation of ketone bodies: 1, 1
- Lipoic acid metabolism: 1, 1
- succinoglycan biosynthesis: 1, 1
- Selenocompound metabolism: 1, 2
- superoxide radicals degradation: 1, 1
- Flavone and flavonol biosynthesis: 1, 1
- rubber biosynthesis: 1, 1
- Nitrogen metabolism: 1, 1
- sophoraflavanone G biosynthesis: 1, 1
- glycerol degradation V: 1, 3
- heterolactic fermentation: 1, 2
- ATP biosynthesis: 1, 5
- Lipopolysaccharide biosynthesis: 1, 1
- superpathway of methylglyoxal degradation: 1, 2
- dibenzothiophene desulfurization: 1, 2
- lactose degradation II: 1, 1
- Cyanoamino acid metabolism: 1, 1
- ophiobolin F biosynthesis: 1, 3
- Metabolism of xenobiotics by cytochrome P450: 1, 2
- vicianin bioactivation: 1, 1
- L-lysine biosynthesis V: 1, 1
- superpathway of cytosolic glycolysis (plants), pyruvate dehydrogenase and TCA cycle: 1, 1
- C5-Branched dibasic acid metabolism: 1, 1
- sedoheptulose bisphosphate bypass: 1, 2
- Polyketide sugar unit biosynthesis: 1, 1
- pentose phosphate pathway (oxidative branch) I: 1, 1
- 2'-deoxymugineic acid phytosiderophore biosynthesis: 1, 1
- superpathway of pentose and pentitol degradation: 1, 1
- enterobacterial common antigen biosynthesis: 1, 0
- poly(ribitol phosphate) wall teichoic acid biosynthesis I (B. subtilis): 1, 0

Biomass reaction GramPositiveBiomass auto biomass: 41.2914 ATP + 0.00793966 NAD + 0.00793966 NADP + 0.00793966 CoA + 0.00793966 FAD + 0.00793966 Pyridoxal phosphate + 0.00793966 S-Adenosyl-L-methionine + 0.261005 L-Glutamate + 0.00793966 Heme + 0.00793966 Mn2+ + 0.409331 Glycine + 0.00793966 Zn2+ + 0.267561 L-Alanine + 0.0424026 GTP + 0.323695 L-Lysine + 0.148326 L-Aspartate + 0.00793966 GSH + 0.00793966 Sulfate + 0.193398 L-Arginine + 0.0261242 CTP + 0.261005 L-Glutamine + 0.216753 L-Serine + 0.00793966 TPP + 0.00793966 Cu2+ + 0.113498 L-Methionine + 0.0282247 UTP + 0.00793966 Ca2+ + 0.0544956 L-Tryptophan + 0.176189 L-Phenylalanine + 41.257 H+ + 0.11104 L-Tyrosine + 0.056954 L-Cysteine + 0.00793966 Tetrahydrofolate + 0.00793966 Cl- + 0.34746 L-Leucine + 0.0144316 dATP + 0.00793966 Putrescine + 0.0819482 L-Histidine + 0.161028 L-Proline + 0.148326 L-Asparagine + 0.00793966 Co2+ + 0.307716 L-Valine + 0.186842 L-Threonine + 0.00793966 Calomide + 0.00793966 10-Formyltetrahydrofolate + 0.00793966 K+ + 0.00793966 Riboflavin + 0.0124429 dGTP + 0.00793966 Mg + 0.00793966 Spermidine + 0.270429 L-Isoleucine + 0.00793966 5-Methyltetrahydrofolate + 0.0124429 dCTP + 0.0144316 TTP + 0.00793966 Siroheme + 0.00180606 Bactoprenyl diphosphate + 0.00793966 Fe2+ + 0.00793966 fe3 + 0.00180606 tcam + 0.00793966 ACP + 0.00793966 2-Demethylmenaquinone 8 + 0.00793966 Menaquinone 8 + 0.00858713 phosphatidylethanolamine dioctadecanoyl + 0.00858713 Phosphatidylglycerol dioctadecanoyl + 0.00793966 Ubiquinone-8 + 0.00180606 Peptidoglycan polymer (n subunits) + 0.00180606 glycerol teichoic acid (n=45), linked, unsubstituted + 0.00180606 glycerol teichoic acid (n=45), linked, D-ala substituted + 0.00180606 glycerol teichoic acid (n=45), linked, glucose substituted + 0.00858713 Diisoheptadecanoylphosphatidylethanolamine + 0.00858713 Dianteisoheptadecanoylphosphatidylethanolamine + 0.00858713 Diisoheptadecanoylphosphatidylglycerol + 0.00858713 Dianteisoheptadecanoylphosphatidylglycerol + 0.00180606 Stearoyllipoteichoic acid (n=24), linked, unsubstituted + 0.00180606 Isoheptadecanoyllipoteichoic acid (n=24), linked, unsubstituted + 0.00180606 Anteisoheptadecanoyllipoteichoic acid (n=24), linked, unsubstituted + 0.00180606 Stearoyllipoteichoic acid (n=24), linked, glucose substituted + 0.00180606 Isoheptadecanoyllipoteichoic acid (n=24), linked, glucose substituted + 0.00180606 Anteisoheptadecanoyllipoteichoic acid (n=24), linked, glucose substituted + 0.00180606 Stearoyllipoteichoic acid (n=24), linked, N-acetyl-D-glucosamine + 0.00180606 Isoheptadecanoyllipoteichoic acid (n=24), linked, N-acetyl-D-glucosamine + 0.00180606 Anteisoheptadecanoyllipoteichoic acid (n=24), linked, N-acetyl-D-glucosamine + 0.00180606 Stearoyllipoteichoic acid (n=24), linked, D-alanine substituted + 0.00180606 Isoheptadecanoyllipoteichoic acid (n=24), linked, D-alanine substituted + 0.00180606 Anteisoheptadecanoyllipoteichoic acid (n=24), linked, D-alanine substituted + 0.00858713 Stearoylcardiolipin (B. subtilis) + 0.00858713 Isoheptadecanoylcardiolipin (B. subtilis) + 0.00858713 Anteisoheptadecanoylcardiolipin (B. subtilis) + Protein biosynthesis + DNA replication + RNA transcription => 45.354 H2O + 41.257 ADP + 41.2491 Phosphate + 0.184895 PPi + 0.00793966 Dimethylbenzimidazole + 0.00793966 Cobinamide + Biomass + 0.00793966 apo-ACP + 0.00722423 Peptidoglycan polymer (n-1 subunits)